Pathway: Acarbose and validamycin biosynthesis - Cellvibrio sp. KY-YJ-3
KEGG pathway cek00525
Organism: Cellvibrio sp. KY-YJ-3 (Prokaryotes > Bacteria > other Gammaproteobacteria > Cellvibrio)
The steps and any description are KEGG's general ones. This genome's genes are matched to them by orthology.
Class: Metabolism > Biosynthesis of other secondary metabolites

## Reactions
- D-Glucose 1-phosphate => dTDP-glucose. dTTP + D-Glucose 1-phosphate <=> Diphosphate + dTDP-glucose (R02328, EC 2.7.7.24). Catalysed by glucose-1-phosphate thymidylyltransferase: rfbA (D0B88_02975).
- dTDP-glucose => dTDP-4-oxo-6-deoxy-D-glucose. dTDP-glucose <=> dTDP-4-oxo-6-deoxy-D-glucose + H2O (R06513, EC 4.2.1.46). Catalysed by dTDP-glucose 4,6-dehydratase: rfbB (D0B88_02970).

## Compounds on the reference map, across all species
D-Glucose 1-phosphate; dTDP-glucose; dTDP-4-amino-4,6-dideoxy-D-glucose; Acarbose; dTDP-4-oxo-6-deoxy-D-glucose; Validamycin A; 2-epi-5-epi-Valiolone; 2-epi-5-epi-Valiolone 7-phosphate; 5-epi-Valiolone 7-phosphate; 5-epi-Valiolone; 2-Keto-5-epi-valiolone; Valienone; Valienone 7-phosphate; Salbostatin; Cetoniacytone A; Validoxylamine A; alpha-D-Sedoheptulopyranose 7-phosphate; Acarbose 7IV-phosphate; 5-epi-Valiolol 7-phosphate; 1-epi-Valienol 7-phosphate; 1,7-Diphospho-1-epi-valienol; NDP-1-epi-valienol 7-phosphate; dTDP-acarviose-7-phosphate; 1-epi-Valienol 1-phosphate; NDP-1-epi-valienol; Salbostatin 6'-phosphate; Validamine 7-phosphate; Validone 7-phosphate; Validoxylamine A 7'-phosphate; 2-Amino-5-epi-valiolone; 2-Aminovalienone; Cetoniacytone B; Validamycin B; Valienol 1-phosphate; GDP-valienol; Valienol 7-phosphate

## Related pathways
- Pentose phosphate pathway; Amino sugar and nucleotide sugar metabolism
